RPMI_8226 (SysBioChalmers/EnzymeConstrained_humanModels): Tyrosine metabolism
Organism: Homo sapiens
26 reactions and 17 genes.

reaction | equation | compartment | EC | gene rule | PMID
HMR_4681 | H+ + phenylalanine -> CO2 + phenethylamine | cytosol | 4.1.1.28 | DDC | -
HMR_4682 | H2O + O2 + phenethylamine -> H+ + H2O2 + NH3 + phenylacetaldehyde | cytosol | 1.4.3.4, 1.4.3.21 | AOC1 or AOC3 or AOC2 | -
HMR_4683 | H2O + NAD+ + phenylacetaldehyde -> 2 H+ + NADH + phenylacetate | cytosol | 1.2.1.5, 1.2.1.39 | ALDH3B1 | 15230339
HMR_4686 | 2 H+ + NADPH + phenylacetate <-> H2O + NADP+ + phenylacetaldehyde | cytosol | 1.2.1.5 | ALDH3B1 | 17379813, 18621017
HMR_7689 | dopamine + PAPS -> dopamine-3-O-sulfate + H+ + PAP | cytosol | 2.8.2.1 | SULT1A1 or SULT1A4 or SULT1A3 | -
HMR_8094 | noradrenaline + PAPS -> H+ + norepinephrine sulfate + PAP | cytosol | - | SULT1A3 | -
HMR_8529 | H2O + methylamine + O2 -> formaldehyde + H+ + H2O2 + NH3 | cytosol | 1.4.3.6, 1.4.3.21, 1.4.3.22 | AOC1 or AOC3 or AOC2 | -
HMR_3935 | formaldehyde + GSH <-> hydroxymethylglutathione | cytosol | 4.4.1.22 | HMGCL | -
HMR_8530 | formaldehyde + GSH + NAD+ <-> formylglutathione + H+ + NADH | cytosol | 1.1.1.1 | ADH5 | -
HMR_8534 | PAPS + triiodothyronine -> 3,5,3-triiodothyronine-4-sulfate + H+ + PAP | cytosol | 2.8.2.1 | SULT1A1 or SULT1A4 or SULT1A3 | -
HMR_8535 | PAPS + tyramine -> H+ + PAP + tyramine-O-sulfate | cytosol | 2.8.2.1 | SULT1A1 or SULT1A4 or SULT1A3 | -
MAOX: Methylamine Oxidase | H2O + methylamine + O2 -> formaldehyde + H2O2 + NH4+ | cytosol | 1.4.3.6 | AOC1 or AOC3 or AOC2 | 11136547, 14715500, 9131641
RE3198C: RE3198 | H+ + L-dopachrome + NADH <-> 2-carboxy-2,3-dihydro-5,6-dihydroxyindole + NAD+ | cytosol | - | - | 11744399
VANILPYRc: Formation of Vanilpyruvic Acid from Vanilalanine | 3-O-methyldopa + AKG <-> glutamate + Vanilpyruvic Acid | cytosol | 2.6.1.2 | GPT2 | -
DOPASULT4: Dopamine 4-O-Sulfotransferase | dopamine + PAPS -> H+ + PAP + Dopamine 4-O-Sulphate | cytosol | 2.8.2.1 | SULT1A1 or SULT1A3 | 23683503
UDPG4DOPA: Dopamine 4-O-Glucuronidation | dopamine + UDP-glucuronate -> H+ + UDP + Dopamine-4-O-Glucuronide | cytosol | 2.4.1.17 | (CHPF and CHSY1) or CSGALNACT2 | 19116261
UDPG3DOPA: Dopamine 3-O-Glucuronidation | dopamine + UDP-glucuronate -> H+ + UDP + Dopamine-3-O-Glucuronide | cytosol | 2.4.1.17 | (CHPF and CHSY1) or CSGALNACT2 | 23683503
34DHPEAR: 3, 4-Dihydroxyphenylethanol:NADP+ Reductase | 3,4-dihydroxyphenylacetaldehyde + H+ + NADPH -> NADP+ + 3,4-Dihydroxyphenylethanol | cytosol | 1.1.1.2 | AKR1A1 | 10797558
HMR_4685 | H2O + NAD+ + phenylacetaldehyde -> 2 H+ + NADH + phenylacetate | mitochondria | 1.2.1.5, 1.2.1.39 | ALDH3B1 | 15230339
HMR_4687 | 2 H+ + NADPH + phenylacetate <-> H2O + NADP+ + phenylacetaldehyde | mitochondria | 1.2.1.5 | ALDH3B1 | 17379813, 18621017
HMR_6988 | 2 H+ + H2O2 + 2 iodide -> 2 H2O + iodine | cytosol | 1.11.1.8 | TPO | -
HMR_8543 | 3-iodo-L-tyrosine + iodine -> 3,5-diiodo-L-tyrosine + H+ + iodide | cytosol | 1.11.1.8 | TPO | -
HMR_8544 | iodine + tyrosine -> 3-iodo-L-tyrosine + H+ + iodide | cytosol | 1.11.1.8 | TPO | -
LACROX: Leukoaminochrome Autoxidation | leukoaminochrome + O2 -> H2O2 + 2,3-Dihydro-1H-Indole-5,6-Dione | cytosol | - | - | 22966478
NADPQNOXR: Dt-Diaphorase: NADP Quinone Oxireductase | H+ + NADPH + 2,3-Dihydro-1H-Indole-5,6-Dione -> leukoaminochrome + NADP+ | cytosol | - | NQO1 | 22966478
NADQNOXR: Dt-Diaphorase: NAD Quinone Oxireductase | H+ + NADH + 2,3-Dihydro-1H-Indole-5,6-Dione -> leukoaminochrome + NAD+ | cytosol | - | NQO1 | 22966478